One subsystem of Path2Models BMID000000141639, a genome-scale metabolic model of Sphaerochaeta globosa (strain ATCC BAA-1886 / DSM 22777 / Buddy): 1 reaction and 8 genes.
The model assigns no subsystems; reactions are grouped by the KEGG pathway of their KEGG reaction, so a group may be only a fragment of its pathway. Arrows are two-way because the pipeline did not curate directions.

reaction | equation | compartment | EC | gene rule | PMID
sedoheptulose-7-phosphate:D-glyceraldehyde-3-phosphate glycolaldehydetransferase | sedoheptulose 7-phosphate(2-) + 1-deoxy-1-imino-D-erythrose 4-phosphate <=> 3-amino-3-deoxy-D-fructose 6-phosphate + D-ribose 5-phosphate | intracellular | 2.2.1.-, 2.2.1.1 | SpiBuddy_0052 or SpiBuddy_0514 or SpiBuddy_0515 or SpiBuddy_0713 or SpiBuddy_2266 or SpiBuddy_2267 or SpiBuddy_2663 or SpiBuddy_2969 | -

Subsystem: Biosynthesis of ansamycins